"Streptomycin biosynthesis" in an organism or community that the file does not name
Subsystem of iCbes, Genome-scale metabolic model of Cladicellulosiruptor bescii (zhanglab/GEM-iCbes), a genome-scale metabolic model of an organism or community that the file does not name. It holds 4 reactions and 4 genes.

1. dTTP:alpha-D-glucose-1-phosphate thymidylyltransferase (R02328), EC 2.7.7.24
   H+ + D-Glucose 1-phosphate + dTTP ⇌ Diphosphate + dTDP-glucose  (cytosol)
   Genes: Athe_0054

2. dTDPglucose 4,6-hydro-lyase (R06513), EC 4.2.1.46
   dTDP-glucose ⇌ H2O + dTDP-4-oxo-6-deoxy-D-glucose  (cytosol)
   Genes: Athe_0056

3. dTDP-4-dehydro-6-deoxy-alpha-D-glucose 3,5-epimerase (R06514), EC 5.1.3.13
   dTDP-4-oxo-6-deoxy-D-glucose ⇌ dTDP-4-dehydro-beta-L-rhamnose  (cytosol)
   Genes: Athe_0055

4. dTDP-beta-L-rhamnose:NADP+ 4-oxidoreductase (R02777), EC 1.1.1.133
   NADP+ + dTDP-L-rhamnose ⇌ NADPH + H+ + dTDP-4-dehydro-beta-L-rhamnose  (cytosol)
   Genes: Athe_0060

Genes: Athe_0054, Athe_0060, Athe_0056, Athe_0055